BbovisT2Bo (maureencarey/paradigm): Folate biosynthesis
Organism: an organism or community that the file does not name
3 reactions and 1 gene.
The model file names no subsystems; reactions are grouped by the subsystem or pathway that their identifiers have in BiGG, VMH, KEGG or MetaCyc, so a group may be only a fragment of its pathway.

reaction | equation | compartment | EC | gene rule | PMID
Dihydrofolate:NAD+ oxidoreductase | Folate + H+ + Nicotinamide adenine dinucleotide - reduced -> 7,8-Dihydrofolate + Nicotinamide adenine dinucleotide | cytosol | 1.5.1.3 | BBOV_II000780-t26_1-p1 | -
5,6,7,8-Tetrahydrofolate:NAD+ oxidoreductase | Folate + 2 H+ + 2 Nicotinamide adenine dinucleotide - reduced -> 2 Nicotinamide adenine dinucleotide + 5,6,7,8-Tetrahydrofolate | cytosol | 1.5.1.3 | BBOV_II000780-t26_1-p1 | -
5,6,7,8-Tetrahydrofolate:NADP+ oxidoreductase | Folate + 2 H+ + 2 Nicotinamide adenine dinucleotide phosphate - reduced -> 2 Nicotinamide adenine dinucleotide phosphate + 5,6,7,8-Tetrahydrofolate | cytosol | 1.5.1.3 | BBOV_II000780-t26_1-p1 | -